GCF_001561955.1-checkpoint (canc1993/cheshire-gapfilling): Cofactor and Prosthetic Group Biosynthesis
Organism: an organism or community that the file does not name
117 reactions and 92 genes.
The model file names no subsystems; reactions are grouped by the subsystem or pathway that their identifiers have in BiGG, VMH, KEGG or MetaCyc, so a group may be only a fragment of its pathway.

reaction | equation | compartment | EC | gene rule | PMID
4-amino-4-deoxychorismate synthase | Chorismate + L-Glutamine → 4-amino-4-deoxychorismate + L-Glutamate | cytosol | 2.6.1.85 | G_WP_066052437_1 or WP_066054047.1 or (G_WP_066052437_1 and WP_066054047.1) | -
4-aminobenzoate synthase | 4-amino-4-deoxychorismate → 4-Aminobenzoate + H+ + Pyruvate | cytosol | 4.1.3.38 | WP_082754332.1 | -
Dihydropteroate synthase | 4-Aminobenzoate + 6-hydroxymethyl-dihydropterin pyrophosphate → Dihydropteroate + Diphosphate | cytosol | 2.5.1.15 | - | -
Dihydrofolate synthase | ATP + Dihydropteroate + L-Glutamate → ADP + 7,8-Dihydrofolate + H+ + Phosphate | cytosol | 6.3.2.17 | WP_066051515.1 | -
Dihydrofolate reductase | 7,8-Dihydrofolate + H+ + Nicotinamide adenine dinucleotide phosphate - reduced ⇌ Nicotinamide adenine dinucleotide phosphate + 5,6,7,8-Tetrahydrofolate | cytosol | 1.5.1.3 | G_WP_066046819_1 or WP_066046821.1 | -
1-deoxy-D-xylulose 5-phosphate synthase | Glyceraldehyde 3-phosphate + H+ + Pyruvate → CO2 + 1-deoxy-D-xylulose 5-phosphate | cytosol | 2.2.1.7 | WP_066053942.1 | -
1-deoxy-D-xylulose reductoisomerase | 1-deoxy-D-xylulose 5-phosphate + H+ + Nicotinamide adenine dinucleotide phosphate - reduced → 2-C-methyl-D-erythritol 4-phosphate + Nicotinamide adenine dinucleotide phosphate | cytosol | 1.1.1.267 | WP_066049883.1 | -
2-C-methyl-D-erythritol 4-phosphate cytidylyltransferase | 2-C-methyl-D-erythritol 4-phosphate + CTP + H+ → 4-(cytidine 5'-diphospho)-2-C-methyl-D-erythritol + Diphosphate | cytosol | 2.7.7.60 | WP_072743622.1 | -
4-(cytidine 5'-diphospho)-2-C-methyl-D-erythritol kinase | 4-(cytidine 5'-diphospho)-2-C-methyl-D-erythritol + ATP → 2-phospho-4-(cytidine 5'-diphospho)-2-C-methyl-D-erythritol + ADP + H+ | cytosol | 2.7.1.148 | WP_072743519.1 | -
2-C-methyl-D-erythritol 2,4-cyclodiphosphate synthase | 2-phospho-4-(cytidine 5'-diphospho)-2-C-methyl-D-erythritol → 2-C-methyl-D-erythritol 2,4-cyclodiphosphate + CMP | cytosol | 4.6.1.12 | WP_066051668.1 | -
2C-methyl-D-erythritol 2,4 cyclodiphosphate dehydratase | 2-C-methyl-D-erythritol 2,4-cyclodiphosphate + Nicotinamide adenine dinucleotide - reduced → 1-hydroxy-2-methyl-2-(E)-butenyl 4-diphosphate + H2O + Nicotinamide adenine dinucleotide | cytosol | - | WP_072743576.1 | -
1-hydroxy-2-methyl-2-(E)-butenyl 4-diphosphate reductase (dmpp) | H+ + 1-hydroxy-2-methyl-2-(E)-butenyl 4-diphosphate + Nicotinamide adenine dinucleotide - reduced → Dimethylallyl diphosphate + H2O + Nicotinamide adenine dinucleotide | cytosol | 1.17.1.2 | WP_066052338.1 | -
Dimethylallyltranstransferase | Dimethylallyl diphosphate + Isopentenyl diphosphate → Geranyl diphosphate + Diphosphate | cytosol | 2.5.1.1 | WP_066051211.1 | -
Geranyltranstransferase | Geranyl diphosphate + Isopentenyl diphosphate → Farnesyl diphosphate + Diphosphate | cytosol | 2.5.1.10 | G_WP_066047123_1 or WP_066051211.1 | -
Octaprenyl pyrophosphate synthase | Farnesyl diphosphate + 5 Isopentenyl diphosphate → All-trans-Octaprenyl diphosphate + 5 Diphosphate | cytosol | 2.5.1.90 | - | -
1,4-dihydroxy-2-naphthoate octaprenyltransferase | 1,4-Dihydroxy-2-naphthoate + All-trans-Octaprenyl diphosphate → 2-Demethylmenaquinone 8 + CO2 + H+ + Diphosphate | cytosol | - | - | -
Undecaprenyl diphosphate synthase | Farnesyl diphosphate + 8 Isopentenyl diphosphate → 8 Diphosphate + Undecaprenyl diphosphate | cytosol | 2.5.1, 2.5.1.31, 2.5.1. | G_WP_066047123_1 or WP_082754279.1 | -
1-hydroxy-2-methyl-2-(E)-butenyl 4-diphosphate reductase (ipdp) | H+ + 1-hydroxy-2-methyl-2-(E)-butenyl 4-diphosphate + Nicotinamide adenine dinucleotide - reduced → H2O + Isopentenyl diphosphate + Nicotinamide adenine dinucleotide | cytosol | 1.17.1.2 | WP_066052338.1 | -
2C-methyl-D-erythritol 2,4 cyclodiphosphate dehydratase | 2-C-methyl-D-erythritol 2,4-cyclodiphosphate + 2 Flavodoxin reduced + H+ → 2 Flavodoxin semi oxidized + 1-hydroxy-2-methyl-2-(E)-butenyl 4-diphosphate + H2O | cytosol | - | WP_072743576.1 | -
Thiazole phosphate synthesis | ATP + L-Cysteine + 1-deoxy-D-xylulose 5-phosphate + L-Tyrosine → 4-Methyl-5-(2-phosphoethyl)-thiazole + L-Alanine + AMP + CO2 + H+ + H2O + Diphosphate + 4-Hydroxy-benzyl alcohol | cytosol | - | G_WP_066046903_1 or WP_066049606.1 or WP_066049972.1 or WP_066051189.1 or (G_WP_066046901_1 and WP_066049972.1) or (G_WP_066046903_1 and WP_066048596.1) or (G_WP_066046903_1 and WP_066049972.1) or (G_WP_066046903_1 and WP_066051189.1) or (G_WP_066046903_1 and WP_066053864.1) or (G_WP_066049972_1 and WP_066051189.1) or (G_WP_066046903_1 and WP_066049972.1 and WP_066051189.1) | -
Thiamine-phosphate diphosphorylase | 2-Methyl-4-amino-5-hydroxymethylpyrimidine diphosphate + 4-Methyl-5-(2-phosphoethyl)-thiazole + H+ → Diphosphate + Thiamin monophosphate | cytosol | 2.5.1.3 | G_WP_066046694_1 or WP_066049965.1 or WP_066053297.1 | -
Thiamine-phosphate kinase | ATP + Thiamin monophosphate → ADP + Thiamine diphosphate | cytosol | 2.7.4.16 | WP_066053620.1 | -
Acidphosphatase | 2 H2O + Thiamine diphosphate → H+ + 2 Phosphate + Thiamin | cytosol | 3.1.3.2 | - | -
Alanine transaminase | L-Alanine + Pyridoxal 5'-phosphate → Pyridoxamine 5'-phosphate + Pyruvate | cytosol | - | G_WP_066048989_1 or WP_066054083.1 | -
Hypothetical enyme | H2O + Pyridoxamine 5'-phosphate → Phosphate + Pyridoxamine | cytosol | 3.1.3.74 | WP_066049099.1 | -
Pyridoxamine 5'-phosphate oxidase | H2O + O2 + Pyridoxamine 5'-phosphate → Hydrogen peroxide + Ammonium + Pyridoxal 5'-phosphate | cytosol | 1.4.3.5 | - | -
D-alanine transaminase | D-Alanine + Pyridoxal 5'-phosphate → Pyridoxamine 5'-phosphate + Pyruvate | cytosol | - | G_WP_066048989_1 or WP_066054083.1 | -
Pyridoxal 5-phosphate phosphatase | H2O + Pyridoxal 5'-phosphate → Phosphate + Pyridoxal | cytosol | 3.1.3.74 | G_WP_066046499_1 or WP_066049099.1 | -
Pyridoxal kinase | ATP + Pyridoxal → ADP + H+ + Pyridoxal 5'-phosphate | cytosol | 2.7.1.35 | - | -
Thiazole phosphate synthesis | ATP + Dehydroglycine + 1-deoxy-D-xylulose 5-phosphate + H+ + IscS with bound sulfur + Nicotinamide adenine dinucleotide phosphate - reduced → 4-Methyl-5-(2-phosphoethyl)-thiazole + AMP + CO2 + 2 H2O + IscS sulfur acceptor protein + Nicotinamide adenine dinucleotide phosphate + Diphosphate | cytosol | - | G_WP_066046903_1 or WP_066051189.1 or (G_WP_066046694_1 and WP_066051189.1) or (G_WP_066046903_1 and WP_066048596.1) or (G_WP_066046903_1 and WP_066051189.1) or (G_WP_066046694_1 and WP_066049975.1 and WP_066051189.1) | -
ISC Cysteine desulfuration | L-Cysteine + IscS sulfur acceptor protein → L-Alanine + IscS with bound sulfur | cytosol | - | G_WP_066048596_1 or WP_066051189.1 | -
ISC [2Fe-2S] regeneration | [2Fe-1S] desulfurated iron-sulfur cluster + IscS with bound sulfur + IscU scaffold protein → 4 H+ + IscS sulfur acceptor protein + IscU with bound [2Fe-2S] cluster | cytosol | - | G_WP_066048596_1 or WP_066051186.1 or WP_066051189.1 or (G_WP_066048596_1 and WP_066051186.1) or (G_WP_066051186_1 and WP_066051189.1) | -
ISC [2Fe-2S] Synthesis II | Flavin adenine dinucleotide reduced + 2 Fe2+ + 2 IscS with bound sulfur + IscU with bound [2Fe-2S] cluster → Flavin adenine dinucleotide oxidized + 6 H+ + 2 IscS sulfur acceptor protein + IscU with two bound [2Fe-2S] clusters | cytosol | - | G_WP_066048596_1 or WP_066051186.1 or WP_066051189.1 or (G_WP_066048596_1 and WP_066051186.1) or (G_WP_066051186_1 and WP_066051189.1) | -
ISC [4Fe-4S] Reduction | Flavin adenine dinucleotide reduced + 2 H+ + IscU with two bound [2Fe-2S] clusters → Flavin adenine dinucleotide oxidized + IscU with bound [4Fe-4S] cluster | cytosol | - | G_WP_066051186_1 or (G_WP_066051186_1 and WP_066051189.1) | -
ISC [4Fe-4S] Transfer | 4 H+ + IscU with bound [4Fe-4S] cluster → [4Fe-4S] iron-sulfur cluster + IscU scaffold protein | cytosol | - | G_WP_066051186_1 or (G_WP_066051186_1 and WP_066051189.1) | -
Lipoate synthase | [4Fe-4S] iron-sulfur cluster + 2 S-Adenosyl-L-methionine + H+ + Nicotinamide adenine dinucleotide + Octanoate (protein bound) → [2Fe-2S] iron-sulfur cluster + 2 5'-Deoxyadenosine + 2 Fe2+ + Lipoate (protein bound) + 2 L-Methionine + Nicotinamide adenine dinucleotide - reduced | cytosol | - | WP_072743402.1 | -
Biotin synthase | [2Fe-2S] iron-sulfur cluster + S-Adenosyl-L-methionine + Dethiobiotin → [2Fe-1S] desulfurated iron-sulfur cluster + Biotin + 5'-Deoxyadenosine + H+ + L-Methionine | cytosol | - | WP_066049981.1 | -
Biotin synthase | Dethiobiotin + 2 Sulfur ⇌ Biotin + Hydrogen sulfide | cytosol | 2.8.1.6 | G_WP_066049609_1 or WP_066049981.1 | -
5'-deoxyadenosine nuclosidase | 5'-Deoxyadenosine + H2O → 5'-deoxyribose + Adenine | cytosol | - | WP_066052679.1 | -
Ferrochelatase | Fe2+ + Protoporphyrin → 2 H+ + Protoheme | cytosol | 4.99.1.1 | - | -
ISC [2Fe-2S] Transfer | 4 H+ + IscU with bound [2Fe-2S] cluster → [2Fe-2S] iron-sulfur cluster + IscU scaffold protein | cytosol | - | G_WP_066051186_1 or (G_WP_066051186_1 and WP_066051189.1) | -
MoaD sulfuration (nadh, assumed) | IscS with bound sulfur + MoaD Protein with bound AMP + Nicotinamide adenine dinucleotide - reduced → AMP + IscS sulfur acceptor protein + MoaD Protein with thiocarboxylate + Nicotinamide adenine dinucleotide | cytosol | - | G_WP_066048596_1 or WP_066051189.1 | -
Molybdopterin synthase | Cyclic pyranopterin monophosphate + Cu2+ + 2 MoaD Protein with thiocarboxylate → 5 H+ + 2 MoaD Protein with carboxylate + Molybdopterin | cytosol | - | WP_066050364.1 | -
Molybdopterin synthase sulfurylase | ATP + H+ + MoaD Protein with carboxylate → MoaD Protein with bound AMP + Diphosphate | cytosol | - | G_WP_066048594_1 or WP_066050387.1 or WP_066053049.1 | -
Molybdopterin adenylyltransferase | ATP + H+ + Molybdopterin → Adenylated molybdopterin + Diphosphate | cytosol | 2.7.7.75 | WP_066050361.1 | -
Molybdenum cofactor synthase | 2 H+ + Molybdate + Adenylated molybdopterin → AMP + Cu2+ + H2O + Molybdenum cofactor | cytosol | - | WP_066050379.1 | -
Molybdopterin cytidine dinucleotide synthase | CTP + H+ + Molybdenum cofactor → Molybdopterin cytosine dinucleotide + Diphosphate | cytosol | - | - | -
Glutamyl-tRNA synthetase | ATP + L-Glutamate + TRNA (Glu) → AMP + L-Glutamyl-tRNA(Glu) + Diphosphate | cytosol | 6.1.1.24 | WP_066046770.1 | -
Glutamyl-tRNA reductase | L-Glutamyl-tRNA(Glu) + H+ + Nicotinamide adenine dinucleotide phosphate - reduced → L-Glutamate 1-semialdehyde + Nicotinamide adenine dinucleotide phosphate + TRNA (Glu) | cytosol | 1.2.1.70 | - | -
Glutamate-1-semialdehyde aminotransferase | L-Glutamate 1-semialdehyde ⇌ 5-Amino-4-oxopentanoate | cytosol | 5.4.3.8 | - | -
Porphobilinogen synthase | 2 5-Amino-4-oxopentanoate → H+ + 2 H2O + Porphobilinogen | cytosol | 4.2.1.24 | - | -
Hydroxymethylbilane synthase | H2O + 4 Porphobilinogen → Hydroxymethylbilane + 4 Ammonium | cytosol | 4.3.1.8 | - | -
Uroporphyrinogen-III synthase | Hydroxymethylbilane → H2O + Uroporphyrinogen III | cytosol | 4.2.1.75 | - | -
Uroporphyrinogen decarboxylase (uroporphyrinogen III) | 4 H+ + Uroporphyrinogen III → 4 CO2 + Coproporphyrinogen III | cytosol | 4.1.1.37 | - | -
Coproporphyrinogen oxidase (O2 required) | Coproporphyrinogen III + 2 H+ + O2 → 2 CO2 + 2 H2O + Protoporphyrinogen IX | cytosol | 1.3.3.3 | G_WP_066047366_1 or WP_066052458.1 | -
Protoporphyrinogen oxidase (aerobic) | 1.5 O2 + Protoporphyrinogen IX → 3 H2O + Protoporphyrin | cytosol | 1.3.3.4 | WP_066053214.1 | -
Oxygen Independent coproporphyrinogen-III oxidase | 2 S-Adenosyl-L-methionine + Coproporphyrinogen III → 2 CO2 + 2 5'-Deoxyadenosine + 2 L-Methionine + Protoporphyrinogen IX | cytosol | 1.3.99.22 | WP_066052458.1 | -
O-Phospho-4-hydroxy-L-threonine:2-oxoglutarate aminotransferase | L-Glutamate + 2-Oxo-3-hydroxy-4-phosphobutanoate ⇌ 2-Oxoglutarate + O-Phospho-4-hydroxy-L-threonine | cytosol | 2.6.1.52 | WP_066053312.1 | -
4-Hydroxy-L-threonine synthase | H2O + O-Phospho-4-hydroxy-L-threonine → 4-Hydroxy-L-threonine + Phosphate | cytosol | 4.2.3.1 | WP_066047571.1 | -
4-Hydroxy-L-threonine kinase | 4-Hydroxy-L-threonine + ATP → ADP + H+ + O-Phospho-4-hydroxy-L-threonine | cytosol | 2.7.1 | - | -
S-adenosylmethione:2-demthylmenaquinole methyltransferase (menaquinone 8) | 2-Demethylmenaquinol 8 + S-Adenosyl-L-methionine → S-Adenosyl-L-homocysteine + H+ + Menaquinol 8 | cytosol | 2.1.1.163 | - | -
4-amino-2-methyl-5-phosphomethylpyrimidine synthetase | 5-amino-1-(5-phospho-D-ribosyl)imidazole + H2O + Nicotinamide adenine dinucleotide → 4-Amino-2-methyl-5-phosphomethylpyrimidine + 2 Formate + 3 H+ + Nicotinamide adenine dinucleotide - reduced | cytosol | - | WP_066049962.1 | -
Phosphomethylpyrimidine kinase | 4-Amino-2-methyl-5-phosphomethylpyrimidine + ATP → 2-Methyl-4-amino-5-hydroxymethylpyrimidine diphosphate + ADP | cytosol | 2.7.4.7 | WP_066053297.1 | -
L-aspartate oxidase | L-Aspartate + Ubiquinone-8 → H+ + Iminoaspartate + Ubiquinol-8 | cytosol | - | WP_082754399.1 | -
Quinolinate synthase | Dihydroxyacetone phosphate + Iminoaspartate → 2 H2O + Phosphate + Quinolinate | cytosol | 2.5.1.72 | WP_066053676.1 | -
Nicotinate-nucleotide diphosphorylase (carboxylating) | 2 H+ + 5-Phospho-alpha-D-ribose 1-diphosphate + Quinolinate → CO2 + Nicotinate D-ribonucleotide + Diphosphate | cytosol | 2.4.2.19 | WP_066048090.1 | -
L-aspartate oxidase | L-Aspartate + Menaquinone 8 → H+ + Iminoaspartate + Menaquinol 8 | cytosol | - | WP_082754399.1 | -
L-aspartate oxidase | L-Aspartate + Fumarate → H+ + Iminoaspartate + Succinate | cytosol | 1.5.99 | WP_082754399.1 | -
L-aspartate oxidase | L-Aspartate + O2 → H+ + Hydrogen peroxide + Iminoaspartate | cytosol | 1.4.3.16 | WP_082754399.1 | -
Biotin synthase (ala-L producing) | L-Cysteine + Dethiobiotin → L-Alanine + Biotin + 2 H+ | cytosol | - | WP_066049981.1 | -
Biotin synthase | S-Adenosyl-L-methionine + Dethiobiotin + Sulfur → Biotin + 5'-Deoxyadenosine + H+ + L-Methionine | cytosol | 2.8.1.6 | WP_066049981.1 | -
Chorismate pyruvate lyase | Chorismate → 4-Hydroxybenzoate + Pyruvate | cytosol | 4.1.3.40 | G_WP_066052432_1 or WP_066054047.1 | -
Cyclic pyranopterin monophosphate synthase | GTP + H2O → Cyclic pyranopterin monophosphate + Diphosphate | cytosol | 4.1.99.18 | G_WP_066050369_1 or WP_066050373.1 or (G_WP_066050369_1 and WP_066050373.1) | -
3,4-Dihydroxy-2-butanone-4-phosphate synthase | D-Ribulose 5-phosphate → 3,4-dihydroxy-2-butanone 4-phosphate + Formate + H+ | cytosol | 4.1.99.12 | WP_066052934.1 | -
Riboflavin synthase | 4-(1-D-Ribitylamino)-5-aminouracil + 3,4-dihydroxy-2-butanone 4-phosphate → 6,7-Dimethyl-8-(1-D-ribityl)lumazine + 2 H2O + Phosphate | cytosol | 2.5.1.78 | G_WP_066052931_1 or WP_066052939.1 or (G_WP_066052931_1 and WP_066052939.1) | -
Riboflavin synthase | 2 6,7-Dimethyl-8-(1-D-ribityl)lumazine → 4-(1-D-Ribitylamino)-5-aminouracil + Riboflavin | cytosol | 2.5.1.9 | G_WP_066052931_1 or WP_066052939.1 or (G_WP_066052931_1 and WP_066052939.1) | -
Riboflavin kinase | ATP + Riboflavin → ADP + FMN + H+ | cytosol | 2.7.1.26 | WP_066052296.1 | -
FMN adenylyltransferase | ATP + FMN + H+ → Flavin adenine dinucleotide oxidized + Diphosphate | cytosol | 2.7.7.2 | WP_066052296.1 | -
2,3-dihydroxybenzoylserine hydrolase | 2,3-dihydroxybenzoylserine + H2O → 2,3-Dihydroxybenzoate + L-Serine | cytosol | - | - | -
2,3-dihydroxybenzoate adenylate synthase | 2,3-Dihydroxybenzoate + ATP + H+ → (2,3-Dihydroxybenzoyl)adenylate + Diphosphate | cytosol | 2.7.7.58 | - | -
Enterochelin synthase | 3 (2,3-Dihydroxybenzoyl)adenylate + 3 L-seryl-AMP → 6 AMP + Enterochelin + 6 H+ | cytosol | - | - | -
(L-seryl)adenylate synthase | ATP + H+ + L-Serine ⇌ Diphosphate + L-seryl-AMP | cytosol | - | WP_066048640.1 | -
Erythrose 4-phosphate dehydrogenase | D-Erythrose 4-phosphate + H2O + Nicotinamide adenine dinucleotide ⇌ 4-Phospho-D-erythronate + 2 H+ + Nicotinamide adenine dinucleotide - reduced | cytosol | 1.2.1.72 | WP_066051407.1 | -
FAD reductase | Flavin adenine dinucleotide oxidized + H+ + Nicotinamide adenine dinucleotide - reduced → Flavin adenine dinucleotide reduced + Nicotinamide adenine dinucleotide | cytosol | 1.5.1.45 | WP_066046692.1 | -
GDP diphosphokinase | ATP + GDP → AMP + H+ + Guanosine 3',5'-bis(diphosphate) | cytosol | 2.7.6.5 | WP_066047359.1 | -
Guanosine-3',5'-bis(diphosphate) 3'-diphosphatase | H2O + Guanosine 3',5'-bis(diphosphate) → GDP + Diphosphate | cytosol | 3.1.7.2 | G_WP_066047359_1 or WP_066053261.1 | -
Glutathione oxidoreductase | Oxidized glutathione + H+ + Nicotinamide adenine dinucleotide phosphate - reduced ⇌ 2 Reduced glutathione + Nicotinamide adenine dinucleotide phosphate | cytosol | 1.8.1.7 | WP_066049045.1 | -
GTP cyclohydrolase I | GTP + H2O → 2-Amino-4-hydroxy-6-(erythro-1,2,3-trihydroxypropyl)dihydropteridine triphosphate + Formate + H+ | cytosol | 3.5.4.16 | - | -
Dihydroneopterin triphosphate pyrophosphatase | 2-Amino-4-hydroxy-6-(erythro-1,2,3-trihydroxypropyl)dihydropteridine triphosphate + H2O → Dihydroneopterin monophosphate + H+ + Diphosphate | cytosol | 3.6.1.67 | WP_066052697.1 | -
Dihydroneopterin monophosphate dephosphorylase | Dihydroneopterin monophosphate + H2O → Dihydroneopterin + Phosphate | cytosol | 3.6.1.- | WP_066052697.1 | -
Dihydroneopterin aldolase reversible | Dihydroneopterin ⇌ 6-hydroxymethyl dihydropterin + Glycolaldehyde | cytosol | 4.1.2.25 | WP_066047572.1 | -
6-hydroxymethyl-dihydropterin pyrophosphokinase | 6-hydroxymethyl dihydropterin + ATP → 6-hydroxymethyl-dihydropterin pyrophosphate + AMP + H+ | cytosol | 2.7.6.3 | - | -
GTP cyclohydrolase II (25drapp) | GTP + 3 H2O → 2,5-Diamino-6-(ribosylamino)-4-(3H)-pyrimidinone 5'-phosphate + Formate + 2 H+ + Diphosphate | cytosol | 3.5.4.25 | WP_066052934.1 | -
Diaminohydroxyphosphoribosylaminopryrimidine deaminase (25drapp) | 2,5-Diamino-6-(ribosylamino)-4-(3H)-pyrimidinone 5'-phosphate + H+ + H2O → 5-Amino-6-(5'-phosphoribosylamino)uracil + Ammonium | cytosol | 3.5.4.26 | WP_066052929.1 | -
5-amino-6-(5-phosphoribosylamino)uracil reductase | 5-Amino-6-(5'-phosphoribosylamino)uracil + H+ + Nicotinamide adenine dinucleotide phosphate - reduced → 5-Amino-6-(5'-phosphoribitylamino)uracil + Nicotinamide adenine dinucleotide phosphate | cytosol | 1.1.1.193 | G_WP_066052929_1 or (G_WP_066052931_1 and WP_066052939.1) | -
Pyrimidine phosphatase | 5-Amino-6-(5'-phosphoribitylamino)uracil + H2O → 4-(1-D-Ribitylamino)-5-aminouracil + Phosphate | cytosol | 3.1.3.- | G_WP_066052931_1 and WP_066052939.1 | -
GTP diphosphokinase | ATP + GTP → AMP + Guanosine 3'-diphosphate 5'-triphosphate + H+ | cytosol | 2.7.6.5 | G_WP_066047359_1 or WP_066053625.1 | -
Guanosine 3'-diphosphate 5'-triphosphate 3'-diphosphatase | Guanosine 3'-diphosphate 5'-triphosphate + H2O → GTP + Diphosphate | cytosol | 3.1.7.2 | G_WP_066047359_1 or WP_066053261.1 | -
Hydroxyethylthiazole kinase | 4-Methyl-5-(2-hydroxyethyl)-thiazole + ATP → 4-Methyl-5-(2-phosphoethyl)-thiazole + ADP + H+ | cytosol | 2.7.1.50 | G_WP_066046692_1 or WP_066046694.1 | -
Hydroxymethylpyrimidine kinase (ATP) | 4-Amino-5-hydroxymethyl-2-methylpyrimidine + ATP → 4-Amino-2-methyl-5-phosphomethylpyrimidine + ADP + H+ | cytosol | 2.7.1.49 | WP_066053297.1 | -
3-methyl-2-oxobutanoate hydroxymethyltransferase | 3-Methyl-2-oxobutanoate + H2O + 5,10-Methylenetetrahydrofolate → 2-Dehydropantoate + 5,6,7,8-Tetrahydrofolate | cytosol | 2.1.2.11 | G_WP_066048333_1 or WP_066050239.1 | -
2-dehydropantoate 2-reductase | 2-Dehydropantoate + H+ + Nicotinamide adenine dinucleotide phosphate - reduced → Nicotinamide adenine dinucleotide phosphate + (R)-Pantoate | cytosol | 1.1.1.169 | G_WP_066050236_1 or WP_072743437.1 | -
Pantothenate synthase | Beta-Alanine + ATP + (R)-Pantoate → AMP + H+ + (R)-Pantothenate + Diphosphate | cytosol | 6.3.2.1 | WP_066048336.1 | -
Pantothenate kinase | ATP + (R)-Pantothenate → D-4'-Phosphopantothenate + ADP + H+ | cytosol | 2.7.1.33 | G_WP_066052590_1 or WP_066052882.1 | -
NAD kinase | ATP + Nicotinamide adenine dinucleotide → ADP + H+ + Nicotinamide adenine dinucleotide phosphate | cytosol | 2.7.1.23 | WP_066051202.1 | -
NAD synthase (nh3) | ATP + Deamino-NAD+ + Ammonium → AMP + H+ + Nicotinamide adenine dinucleotide + Diphosphate | cytosol | 6.3.1.5 | WP_066053997.1 | -
Nicotinamide-nucleotide adenylyltransferase | ATP + H+ + NMN → Nicotinamide adenine dinucleotide + Diphosphate | cytosol | 2.7.7.18 | WP_066047671.1 | -
Nicotinamidase | H2O + Nicotinamide → Nicotinate + Ammonium | cytosol | 3.5.1.19 | WP_066049700.1 | -
Nicotinic acid mononucleotide pyrophosphorylase | ATP + H2O + Nicotinate + 5-Phospho-alpha-D-ribose 1-diphosphate → ADP + Nicotinate D-ribonucleotide + Phosphate + Diphosphate | cytosol | 6.3.4.21 | WP_066047821.1 | -
Naphthoate synthase | O-Succinylbenzoyl-CoA → Coenzyme A + 1,4-Dihydroxy-2-naphthoate | cytosol | 4.1.3.36 | - | -
Octanoate non-lipoylated apo domain ligase | ATP + H+ + Octanoate (n-C8:0) → AMP + Octanoate (protein bound) + Diphosphate | cytosol | - | WP_066053794.1 | -
Phosphopantothenoylcysteine decarboxylase | N-((R)-4-Phosphopantothenoyl)-L-cysteine + H+ → CO2 + Pantetheine 4'-phosphate | cytosol | 4.1.1.36 | - | -
Pantetheine-phosphate adenylyltransferase | ATP + H+ + Pantetheine 4'-phosphate → Dephospho-CoA + Diphosphate | cytosol | 2.7.7.3 | WP_066051996.1 | -
Dephospho-CoA kinase | ATP + Dephospho-CoA → ADP + Coenzyme A + H+ | cytosol | 2.7.1.24 | WP_066048222.1 | -
Tyrosine lyase | S-Adenosyl-L-methionine + Nicotinamide adenine dinucleotide phosphate - reduced + L-Tyrosine → P-Cresol + 5'-Deoxyadenosine + Dehydroglycine + H+ + L-Methionine + Nicotinamide adenine dinucleotide phosphate | cytosol | 4.1.99.19 | WP_066049972.1 | -
Pyridoxine 5-phosphate phosphatase | H2O + Pyridoxine 5'-phosphate → Phosphate + Pyridoxine | cytosol | 3.1.3.74 | WP_066049099.1 | -
Pyridoxine kinase | ATP + Pyridoxine → ADP + H+ + Pyridoxine 5'-phosphate | cytosol | 2.7.1.35 | - | -

Genes: WP_066047571.1, WP_066052679.1, WP_082754332.1, G_WP_066052437_1, WP_066054047.1, G_WP_066048989_1, WP_066054083.1, WP_066049962.1, G_WP_066052929_1, G_WP_066052931_1, WP_066052939.1, WP_082754399.1, WP_066049981.1, G_WP_066049609_1, WP_072743519.1, G_WP_066052432_1, G_WP_066050369_1, WP_066050373.1, G_WP_066047366_1, WP_066052458.1, WP_066052934.1, G_WP_066046819_1, WP_066046821.1, WP_066051515.1, WP_066047572.1, WP_066052929.1, WP_066051211.1, WP_066052338.1, WP_066052697.1, WP_066048222.1, G_WP_066050236_1, WP_072743437.1, WP_066049883.1, WP_066053942.1, WP_066051407.1, WP_066046692.1, WP_066052296.1, WP_066047359.1, G_WP_066047359_1, WP_066053261.1, WP_066046770.1, G_WP_066047123_1, WP_066049045.1, WP_066053625.1, G_WP_066046692_1, WP_066046694.1, WP_066053297.1, WP_066049099.1, G_WP_066048596_1, WP_066051186.1, WP_066051189.1, G_WP_066051186_1, WP_072743402.1, WP_072743576.1, WP_066051668.1, WP_072743622.1, WP_066050379.1, G_WP_066048333_1, WP_066050239.1, WP_066050361.1, WP_066050364.1, G_WP_066048594_1, WP_066050387.1, WP_066053049.1, WP_066051202.1, WP_066053997.1, WP_066047821.1, WP_066047671.1, WP_066049700.1, WP_066048090.1, WP_066053794.1, WP_066053312.1, WP_066048336.1, G_WP_066052590_1, WP_066052882.1, WP_066053214.1, WP_066051996.1, G_WP_066046499_1, WP_066053676.1, WP_066048640.1, G_WP_066046903_1, WP_066049606.1, WP_066049972.1, G_WP_066046901_1, WP_066048596.1, WP_066053864.1, G_WP_066049972_1, G_WP_066046694_1, WP_066049975.1, WP_066053620.1, WP_066049965.1, WP_082754279.1